incomplete reductive TCA cycle in an organism or community that the file does not name
Subsystem of Fischerella-sp-NIES-3754 (paromita98/RECONSTRUCTION-OF-GENOME-SCALE-METABOLIC-MODEL), a genome-scale metabolic model of an organism or community that the file does not name. It holds 11 reactions and 3 genes.

1. (S)-malate:NAD+ oxidoreductase, EC 1.1.1.37
   NAD + L-Malate <-> H+ + NADH + Oxaloacetate  (cytosol)
   Genes: NZ_AP017305_1_1055208_1056068

2. (S)-malate hydro-lyase (fumarate-forming), EC 4.2.1.2
   L-Malate <-> H2O + Fumarate  (cytosol)
   Genes: NZ_AP017305_1_2090462_2089098

3. fumarate reductase, EC 1.3.5.1
   Fumarate + Menaquinol 8 -> Succinate + Menaquinone 8  (cytosol)

4. Succinate:CoA ligase (ADP-forming), EC 6.2.1.5
   ATP + CoA + Succinate <-> Phosphate + ADP + Succinyl-CoA  (cytosol)

5. fumarate reductase complex (i.e. FRD, involved in anaerobic respiration, repressed in aerobic respiration), EC 1.3.5.1
   Succinate + Ubiquinone-8 -> Fumarate + Ubiquinol-8  (cytosol)
   Genes: NZ_AP017305_1_199129_200775

6. fumarate reductase, EC 1.3.5.1
   Fumarate + 2-Demethylmenaquinol 8 -> Succinate + 2-Demethylmenaquinone 8  (cytosol)

7. Succinic dehydrogenase, EC 1.3.5.1
   Succinate + Ubiquinone-6 -> Fumarate + Ubiquinol-6  (cytosol)
   Genes: NZ_AP017305_1_199129_200775

8. succinate dehydrogenase (menaquinol 7:0 proton), EC 1.3.5.1
   Fumarate [cytosol] + mql7 [extracellular space] <-> Succinate [cytosol] + Menaquinone 7 [extracellular space]

9. succinate dehydrogenase (methylmenaquinol 7: 0proton), EC 1.3.5.1
   Fumarate [cytosol] + methymenaquinol 7 [extracellular space] -> Succinate [cytosol] + methylmenaquinone 7 [extracellular space]

10. Itaconate:CoA ligase (ADP-forming), EC 6.2.1.5
   H+ + ATP + CoA + Itaconate <-> Phosphate + ADP + Itaconyl-CoA  (cytosol)

11. pyruvate ferredoxin oxidoreductase, EC 1.2.7.1
   H+ + CO2 + Acetyl-CoA + 2 Reducedferredoxin <-> Pyruvate + CoA + 2 Oxidizedferredoxin  (cytosol)